BiGGr 562_13747: Oxidative Phosphorylation
Organism: Escherichia coli (genome 562.13747)
49 reactions and 94 genes.
The model file names no subsystems; reactions are grouped by the subsystem or pathway that their identifiers have in BiGG, VMH, KEGG or MetaCyc, so a group may be only a fragment of its pathway.

- sn-glycerol 3-phosphate(2-) + ubiquinone-8 -> glycerone phosphate(2-) + ubiquinol-8 in the cytosol. glycerol-3-phosphate dehydrogenase (ubiquinone-8), encoded by (DBMFNDLI_03857 and DBMFNDLI_03858 and DBMFNDLI_03859) or DBMFNDLI_01906.
- gamma-butyrobetainyl-CoA(3-) + (R)-carnitine <-> (R)-carnitinyl-CoA(3-) + 4-(trimethylammonio)butanoate in the cytosol. gamma-butyrobetainyl-CoA: carnitine CoA transferase (EC 2.8.3.21), encoded by DBMFNDLI_00775.
- (R)-carnitine + (E)-4-(trimethylammonio)but-2-enoyl-CoA(3-) <-> (R)-carnitinyl-CoA(3-) + (E)-4-(trimethylammonio)but-2-enoate in the cytosol. crotonobetainyl-CoA: carnitine CoA transferase (EC 2.8.3.21), encoded by DBMFNDLI_00775.
- (R)-carnitinyl-CoA(3-) <-> (E)-4-(trimethylammonio)but-2-enoyl-CoA(3-) + water in the cytosol. Carnityl-CoA dehydratse (EC 4.2.1.149), encoded by DBMFNDLI_00777.
- (R)-carnitinyl-CoA(3-) <-> (S)-carnitinyl-CoA(3-) in the cytosol. carnitine-CoA racemase (EC 5.1.1), encoded by DBMFNDLI_00777.
- ATP(4-) + coenzyme A(4-) + (E)-4-(trimethylammonio)but-2-enoate -> ADP(3-) + (E)-4-(trimethylammonio)but-2-enoyl-CoA(3-) + hydrogenphosphate in the cytosol. Crotonobetaine-CoA Ligase, encoded by DBMFNDLI_00776.
- ADP(3-) [cytosol] + 4 hydron [periplasm] + hydrogenphosphate [cytosol] <-> ATP(4-) [cytosol] + water [cytosol] + 3 hydron [cytosol]. ATP synthase (four protons for one ATP) (periplasm) (EC 3.6.3.14), encoded by (DBMFNDLI_01564 and DBMFNDLI_01572 and DBMFNDLI_01570 and DBMFNDLI_01568 and DBMFNDLI_01569 and DBMFNDLI_01571 and DBMFNDLI_01565 and DBMFNDLI_01567 and DBMFNDLI_01566) or (DBMFNDLI_01572 and DBMFNDLI_01570 and DBMFNDLI_01568 and DBMFNDLI_01569 and DBMFNDLI_01571 and DBMFNDLI_01565 and DBMFNDLI_01567 and DBMFNDLI_01566).
- ATP(4-) + diphosphate(3-) -> ADP(3-) + triphosphate(4-) in the cytosol. polyphosphate kinase, encoded by DBMFNDLI_03541.
- ATP(4-) + hydrogenphosphate -> ADP(3-) + diphosphate(3-) in the cytosol. polyphosphate kinase, encoded by DBMFNDLI_03541.
- ATP(4-) + coenzyme A(4-) + (S)-carnitine -> ADP(3-) + (S)-carnitinyl-CoA(3-) + hydrogenphosphate in the cytosol. D-Carnitine-CoA Ligase, encoded by DBMFNDLI_00776.
- ATP(4-) + coenzyme A(4-) + (R)-carnitine -> ADP(3-) + (R)-carnitinyl-CoA(3-) + hydrogenphosphate in the cytosol. Carnitine-CoA Ligase, encoded by DBMFNDLI_00774.
- 2-demethylmenaquinone-8 + hydron + NADH(2-) -> 2-demethylmenaquinol-8 + NAD(1-) in the cytosol. NADH dehydrogenase (demethylmenaquinone-8 & 0 protons), encoded by DBMFNDLI_04644 or DBMFNDLI_04542 or DBMFNDLI_00767 or DBMFNDLI_01590.
- 2-demethylmenaquinol-8 + hydron + trimethylamine N-oxide -> 2-demethylmenaquinone-8 + water + trimethylammonium in the cytosol. Trimethylamine N-oxide reductase (demethylmenaquinol 8), encoded by DBMFNDLI_04355 and DBMFNDLI_04356 and DBMFNDLI_04354.
- 2-demethylmenaquinone-8 + sn-glycerol 3-phosphate(2-) -> 2-demethylmenaquinol-8 + glycerone phosphate(2-) in the cytosol. glycerol-3-phosphate dehydrogenase (demethylmenaquinone-8) (EC 1.1.99.5), encoded by DBMFNDLI_03857 and DBMFNDLI_03858 and DBMFNDLI_03859.
- 2-demethylmenaquinol-8 + dimethyl sulfoxide -> 2-demethylmenaquinone-8 + dimethyl sulfide + water in the cytosol. Dimethyl sulfoxide reductase (Demethylmenaquinol 8), encoded by DBMFNDLI_04355 and DBMFNDLI_04356 and DBMFNDLI_04354.
- 2-demethylmenaquinone-8 + hydron + NADPH(4-) -> 2-demethylmenaquinol-8 + NADP(3-) in the cytosol. NADPH Quinone Reductase (2-Demethylmenaquinone-8), encoded by DBMFNDLI_02314.
- 2-demethylmenaquinol-8 [cytosol] + hydron [periplasm] + trimethylamine N-oxide [periplasm] -> 2-demethylmenaquinone-8 [cytosol] + water [periplasm] + trimethylammonium [periplasm]. Trimethylamine N-oxide reductase (demethylmenaquinol 8) (periplasm), encoded by (DBMFNDLI_04534 and DBMFNDLI_04533) or (DBMFNDLI_03000 and DBMFNDLI_02999).
- 2-demethylmenaquinone-8 [cytosol] + dihydrogen [cytosol] + 2 hydron [cytosol] -> 2-demethylmenaquinol-8 [cytosol] + 2 hydron [periplasm]. Hydrogenase (Demethylmenaquinone-8: 2 protons) (periplasm) (EC 1.18.99.1), encoded by (DBMFNDLI_04435 and DBMFNDLI_04436 and DBMFNDLI_04434) or (DBMFNDLI_02343 and DBMFNDLI_02340 and DBMFNDLI_02341 and DBMFNDLI_02342).
- 2-demethylmenaquinol-8 [cytosol] + dimethyl sulfoxide [periplasm] -> 2-demethylmenaquinone-8 [cytosol] + dimethyl sulfide [periplasm] + water [periplasm]. Dimethyl sulfoxide reductase (Demethylmenaquinol 8) (periplasm), encoded by DBMFNDLI_03000 and DBMFNDLI_02999.
- 2-demethylmenaquinone-8 [cytosol] + 4 hydron [cytosol] + NADH(2-) [cytosol] -> 2-demethylmenaquinol-8 [cytosol] + 3 hydron [periplasm] + NAD(1-) [cytosol]. NADH dehydrogenase (demethylmenaquinone-8 & 3 protons) (periplasm) (EC 1.6.5.3), encoded by DBMFNDLI_03828 and DBMFNDLI_03830 and DBMFNDLI_03823 and DBMFNDLI_03825 and DBMFNDLI_03829 and DBMFNDLI_03819 and DBMFNDLI_03831 and DBMFNDLI_03820 and DBMFNDLI_03824 and DBMFNDLI_03826 and DBMFNDLI_03821 and DBMFNDLI_03827 and DBMFNDLI_03822.
- 2 hydron [periplasm] + NADH(2-) [cytosol] + NADP(3-) [cytosol] -> 2 hydron [cytosol] + NAD(1-) [cytosol] + NADPH(4-) [cytosol]. NAD(P) transhydrogenase (periplasm) (EC 1.6.1.1), encoded by DBMFNDLI_03315 and DBMFNDLI_03314.
- hydron + menaquinone-8 + NADH(2-) -> menaquinol-8 + NAD(1-) in the cytosol. NADH dehydrogenase (menaquinone-8 & 0 protons), encoded by DBMFNDLI_04644 or DBMFNDLI_01590 or DBMFNDLI_00767 or DBMFNDLI_04542.
- dimethyl sulfoxide + menaquinol-8 -> dimethyl sulfide + water + menaquinone-8 in the cytosol. Dimethyl sulfoxide reductase (Menaquinol 8), encoded by (DBMFNDLI_03351 and DBMFNDLI_03350 and DBMFNDLI_03352 and DBMFNDLI_03353) or (DBMFNDLI_04355 and DBMFNDLI_04356 and DBMFNDLI_04354).
- sn-glycerol 3-phosphate(2-) + menaquinone-8 -> glycerone phosphate(2-) + menaquinol-8 in the cytosol. glycerol-3-phosphate dehydrogenase (menaquinone-8), encoded by DBMFNDLI_03857 and DBMFNDLI_03858 and DBMFNDLI_03859.
- hydron + menaquinol-8 + trimethylamine N-oxide -> water + menaquinone-8 + trimethylammonium in the cytosol. Trimethylamine N-oxide reductase (menaquinol 8), encoded by (DBMFNDLI_04355 and DBMFNDLI_04356 and DBMFNDLI_04354) or (DBMFNDLI_03351 and DBMFNDLI_03350 and DBMFNDLI_03352 and DBMFNDLI_03353).
- dihydrogen [cytosol] + 2 hydron [cytosol] + menaquinone-8 [cytosol] -> 2 hydron [periplasm] + menaquinol-8 [cytosol]. Hydrogenase (menaquinone8: 2 protons) (periplasm), encoded by (DBMFNDLI_04435 and DBMFNDLI_04436 and DBMFNDLI_04434) or (DBMFNDLI_02343 and DBMFNDLI_02340 and DBMFNDLI_02341 and DBMFNDLI_02342).
- hydron [periplasm] + menaquinol-8 [cytosol] + trimethylamine N-oxide [periplasm] -> water [periplasm] + menaquinone-8 [cytosol] + trimethylammonium [periplasm]. Trimethylamine N-oxide reductase (menaquinol 8) (periplasm), encoded by (DBMFNDLI_04534 and DBMFNDLI_04533) or (DBMFNDLI_03000 and DBMFNDLI_02999).
- (S)-lactate + menaquinone-8 -> menaquinol-8 + pyruvate in the cytosol. L-Lactate dehydrogenase (menaquinone) (EC 1.1.2.3), encoded by (DBMFNDLI_00530 and DBMFNDLI_00528 and DBMFNDLI_00529) or DBMFNDLI_01698.
- dimethyl sulfoxide [periplasm] + menaquinol-8 [cytosol] -> dimethyl sulfide [periplasm] + water [periplasm] + menaquinone-8 [cytosol]. Dimethyl sulfoxide reductase (Menaquinol 8) (periplasm), encoded by DBMFNDLI_03000 and DBMFNDLI_02999.
- hydron + menaquinone-8 + NADPH(4-) -> menaquinol-8 + NADP(3-) in the cytosol. NADPH Quinone Reductase (Menaquinone-8), encoded by DBMFNDLI_02314.
- 2 hydron [cytosol] + menaquinol-8 [cytosol] + 0.5 dioxygen [cytosol] -> water [cytosol] + 2 hydron [periplasm] + menaquinone-8 [cytosol]. cytochrome oxidase bd (menaquinol-8: 2 protons) (periplasm), encoded by DBMFNDLI_04440 and DBMFNDLI_04441.
- 4 hydron [cytosol] + menaquinone-8 [cytosol] + NADH(2-) [cytosol] -> 3 hydron [periplasm] + menaquinol-8 [cytosol] + NAD(1-) [cytosol]. NADH dehydrogenase (menaquinone-8 & 3 protons) (periplasm) (EC 1.6.5.3), encoded by DBMFNDLI_03828 and DBMFNDLI_03830 and DBMFNDLI_03823 and DBMFNDLI_03825 and DBMFNDLI_03829 and DBMFNDLI_03819 and DBMFNDLI_03831 and DBMFNDLI_03820 and DBMFNDLI_03824 and DBMFNDLI_03826 and DBMFNDLI_03821 and DBMFNDLI_03827 and DBMFNDLI_03822.
- menaquinol-8 + 2 dioxygen -> 2 hydron + menaquinone-8 + 2 superoxide in the cytosol. quinol monooxygenase (menaquinol 8), encoded by DBMFNDLI_02313.
- 5 hydron + 3 NADH(2-) + nitrite -> 2 water + 3 NAD(1-) + ammonium in the cytosol. nitrite Reductase (NADH) (EC 1.7.1.15, 1.7.1.4), encoded by DBMFNDLI_01964 and DBMFNDLI_01965.
- NAD(1-) + NADPH(4-) -> NADH(2-) + NADP(3-) in the cytosol. NAD transhydrogenase (EC 1.6.1.1, 1.6.1.2, 1.6.1.3), encoded by DBMFNDLI_01328.
- hydron + NADH(2-) + ubiquinone-8 -> NAD(1-) + ubiquinol-8 in the cytosol. NADH dehydrogenase (ubiquinone-8 ), encoded by DBMFNDLI_04644 or DBMFNDLI_00767 or DBMFNDLI_01590 or DBMFNDLI_04542.
- 4 hydron [cytosol] + NADH(2-) [cytosol] + ubiquinone-8 [cytosol] -> 3 hydron [periplasm] + NAD(1-) [cytosol] + ubiquinol-8 [cytosol]. NADH dehydrogenase (ubiquinone-8 & 3 protons) (periplasm) (EC 1.6.5.3), encoded by DBMFNDLI_02531.
- 2 hydron [cytosol] + 0.5 dioxygen [cytosol] + ubiquinol-8 [cytosol] -> water [cytosol] + 2 hydron [periplasm] + ubiquinone-8 [cytosol]. cytochrome oxidase bd (ubiquinol-8: 2 protons) (periplasm), encoded by (DBMFNDLI_04440 and DBMFNDLI_04441) or (DBMFNDLI_00071 and DBMFNDLI_00072 and DBMFNDLI_00070).
- hydron + NADPH(4-) + ubiquinone-8 -> NADP(3-) + ubiquinol-8 in the cytosol. NADPH Quinone Reductase (Ubiquinone-8), encoded by DBMFNDLI_02314.
- dihydrogen [cytosol] + 2 hydron [cytosol] + ubiquinone-8 [cytosol] -> 2 hydron [periplasm] + ubiquinol-8 [cytosol]. hydrogenase (ubiquinone-8: 2 protons) (periplasm), encoded by (DBMFNDLI_04435 and DBMFNDLI_04436 and DBMFNDLI_04434) or (DBMFNDLI_02343 and DBMFNDLI_02340 and DBMFNDLI_02341 and DBMFNDLI_02342) or (DBMFNDLI_02731 and DBMFNDLI_02730 and DBMFNDLI_02729 and DBMFNDLI_02733 and DBMFNDLI_02732 and DBMFNDLI_02734).
- 4 hydron [cytosol] + 0.5 dioxygen [cytosol] + ubiquinol-8 [cytosol] -> water [cytosol] + 4 hydron [periplasm] + ubiquinone-8 [cytosol]. cytochrome oxidase bo3 (ubiquinol-8: 4 protons) (periplasm), encoded by DBMFNDLI_00407 and DBMFNDLI_00408 and DBMFNDLI_00410 and DBMFNDLI_00409.
- formate [periplasm] + 2 hydron [cytosol] + ubiquinone-8 [cytosol] -> carbon dioxide [periplasm] + hydron [periplasm] + ubiquinol-8 [cytosol]. formate dehydrogenase (quinone-8) (periplasm), encoded by (DBMFNDLI_01404 and DBMFNDLI_01402 and DBMFNDLI_01405) or (DBMFNDLI_05116 and DBMFNDLI_05119 and DBMFNDLI_05118).
- formate [periplasm] + 2 hydron [cytosol] + menaquinone-8 [cytosol] -> carbon dioxide [periplasm] + hydron [periplasm] + menaquinol-8 [cytosol]. Formate Dehydrogenase (menaquinone-8) (periplasm), encoded by (DBMFNDLI_05116 and DBMFNDLI_05119 and DBMFNDLI_05118) or (DBMFNDLI_01404 and DBMFNDLI_01402 and DBMFNDLI_01405).
- water + pyruvate + ubiquinone-8 -> acetate + carbon dioxide + ubiquinol-8 in the cytosol. pyruvate oxidase, encoded by DBMFNDLI_04331.
- D-glucopyranose [periplasm] + water [periplasm] + ubiquinone-8 [cytosol] -> D-gluconate [periplasm] + hydron [periplasm] + ubiquinol-8 [cytosol]. Glucose dehydrogenase (ubiquinone-8 as acceptor) (periplasm), encoded by DBMFNDLI_00694 or DBMFNDLI_04297.
- (S)-lactate + ubiquinone-8 -> pyruvate + ubiquinol-8 in the cytosol. L-Lactate dehydrogenase (ubiquinone) (EC 1.1.2.3), encoded by (DBMFNDLI_00528 and DBMFNDLI_00530 and DBMFNDLI_00529) or DBMFNDLI_01698.
- (R)-lactate + ubiquinone-8 -> pyruvate + ubiquinol-8 in the cytosol. D-lactate dehydrogenase, encoded by DBMFNDLI_03960.
- 2 dioxygen + ubiquinol-8 -> 2 hydron + 2 superoxide + ubiquinone-8 in the cytosol. quinol monooxygenase (Ubiquinol-8), encoded by DBMFNDLI_02313.
- ubiquinone-8 + succinate(2-) -> fumarate(2-) + ubiquinol-8 in the cytosol. succinate dehydrogenase (irreversible), encoded by DBMFNDLI_00084 and DBMFNDLI_00083 and DBMFNDLI_00082 and DBMFNDLI_00081.

Genes: DBMFNDLI_03857, DBMFNDLI_03858, DBMFNDLI_03859, DBMFNDLI_01906, DBMFNDLI_04331, DBMFNDLI_04644, DBMFNDLI_04542, DBMFNDLI_00767, DBMFNDLI_01590, DBMFNDLI_03351, DBMFNDLI_03350, DBMFNDLI_03352, DBMFNDLI_03353, DBMFNDLI_04355, DBMFNDLI_04356, DBMFNDLI_04354, DBMFNDLI_00775, DBMFNDLI_00777, DBMFNDLI_01328, DBMFNDLI_01964, DBMFNDLI_01965, DBMFNDLI_03315, DBMFNDLI_03314, DBMFNDLI_04534, DBMFNDLI_04533, DBMFNDLI_03000, DBMFNDLI_02999, DBMFNDLI_01564, DBMFNDLI_01572, DBMFNDLI_01570, DBMFNDLI_01568, DBMFNDLI_01569, DBMFNDLI_01571, DBMFNDLI_01565, DBMFNDLI_01567, DBMFNDLI_01566, DBMFNDLI_00694, DBMFNDLI_04297, DBMFNDLI_04435, DBMFNDLI_04436, DBMFNDLI_04434, DBMFNDLI_02343, DBMFNDLI_02340, DBMFNDLI_02341, DBMFNDLI_02342, DBMFNDLI_04440, DBMFNDLI_04441, DBMFNDLI_00071, DBMFNDLI_00072, DBMFNDLI_00070, DBMFNDLI_00530, DBMFNDLI_00528, DBMFNDLI_00529, DBMFNDLI_01698, DBMFNDLI_02314, DBMFNDLI_03541, DBMFNDLI_03960, DBMFNDLI_02313, DBMFNDLI_02731, DBMFNDLI_02730, DBMFNDLI_02729, DBMFNDLI_02733, DBMFNDLI_02732, DBMFNDLI_02734, DBMFNDLI_00407, DBMFNDLI_00408, DBMFNDLI_00410, DBMFNDLI_00409, DBMFNDLI_00084, DBMFNDLI_00083, DBMFNDLI_00082, DBMFNDLI_00081, DBMFNDLI_02531, DBMFNDLI_03828, DBMFNDLI_03830, DBMFNDLI_03823, DBMFNDLI_03825, DBMFNDLI_03829, DBMFNDLI_03819, DBMFNDLI_03831, DBMFNDLI_03820, DBMFNDLI_03824, DBMFNDLI_03826, DBMFNDLI_03821, DBMFNDLI_03827, DBMFNDLI_03822, DBMFNDLI_00776, DBMFNDLI_00774, DBMFNDLI_01404, DBMFNDLI_01402, DBMFNDLI_01405, DBMFNDLI_05116, DBMFNDLI_05119, DBMFNDLI_05118